model (rangel10/tesis-repo): Purine and Pyrimidine Biosynthesis
Organism: Saccharomyces cerevisiae S288C
52 reactions and 49 genes.

- ATP -> CAMP + Diphosphate in the cytosol. Adenylate cyclase (EC 4.6.1.1), encoded by CYR1 [YJL005W].
- CAMP + H2O -> AMP + H+ in the cytosol. 3',5'-cyclic-nucleotide phosphodiesterase (EC 3.1.4.17, 3.1.4.53), encoded by PDE2 [YOR360C] or PDE1 [YGL248W].
- AMP + H2O + H+ -> IMP + Ammonium in the cytosol. Adenosine monophosphate deaminase (EC 3.5.4.17, 3.5.4.6), encoded by AMD1 [YML035C].
- L-Aspartate + GTP + IMP -> N6-(1,2-Dicarboxyethyl)-AMP + GDP + 2 H+ + Phosphate in the cytosol. Adenylosuccinate synthase (EC 6.3.4.4), encoded by ADE12 [YNL220W].
- N6-(1,2-Dicarboxyethyl)-AMP <-> AMP + Fumarate in the cytosol. Adenylsuccinate lyase (EC 4.3.2.2), encoded by ADE13 [YLR359W].
- (S)-2-[5-Amino-1-(5-phospho-D-ribosyl)imidazole-4-carboxamido]succinate <-> 5-Amino-1-(5-Phospho-D-ribosyl)imidazole-4-carboxamide + Fumarate in the cytosol. Adenylosuccinate lyase (EC 4.3.2.2), encoded by ADE13 [YLR359W].
- 10-Formyltetrahydrofolate + 5-Amino-1-(5-Phospho-D-ribosyl)imidazole-4-carboxamide <-> 5-Formamido-1-(5-phospho-D-ribosyl)imidazole-4-carboxamide + 5,6,7,8-Tetrahydrofolate in the cytosol. Phosphoribosylaminoimidazolecarboxamide formyltransferase (EC 2.1.2.3), encoded by ADE16 [YLR028C] or ADE17 [YMR120C].
- H2O + IMP <-> 5-Formamido-1-(5-phospho-D-ribosyl)imidazole-4-carboxamide in the cytosol. IMP cyclohydrolase (EC 2.1.2.3, 3.5.4.10), encoded by ADE16 [YLR028C] or ADE17 [YMR120C].
- (S)-Dihydroorotate + Fumarate -> Orotate + Succinate in the cytosol. Fumarate dependent DHORD (EC 1.3.98.1), encoded by URA1 [YKL216W].
- Diphosphate + Orotidine 5'-phosphate <-> Orotate + 5-Phospho-alpha-D-ribose 1-diphosphate in the cytosol. Orotate phosphoribosyltransferase (EC 2.4.2.10), encoded by URA5 [YML106W] or URA10 [YMR271C].
- L-Glutamine + H2O + 5-Phospho-alpha-D-ribose 1-diphosphate -> L-Glutamate + Diphosphate + 5-Phospho-beta-D-ribosylamine in the cytosol. Glutamine phosphoribosyldiphosphate amidotransferase (EC 2.4.2.14), encoded by ADE4 [YMR300C].
- ATP + Glycine + 5-Phospho-beta-D-ribosylamine <-> ADP + N1-(5-Phospho-D-ribosyl)glycinamide + H+ + Phosphate in the cytosol. Phosphoribosylglycinamide synthase (EC 6.3.4.13), encoded by ADE57 [YGL234W].
- 10-Formyltetrahydrofolate + N1-(5-Phospho-D-ribosyl)glycinamide -> N2-Formyl-N1-(5-phospho-D-ribosyl)glycinamide + H+ + 5,6,7,8-Tetrahydrofolate in the cytosol. Phosphoribosylglycinamide formyltransferase (EC 2.1.2.2), encoded by ADE8 [YDR408C].
- ATP + N2-Formyl-N1-(5-phospho-D-ribosyl)glycinamide + L-Glutamine + H2O -> ADP + 2-(Formamido)-N1-(5-phospho-D-ribosyl)acetamidine + L-Glutamate + H+ + Phosphate in the cytosol. Phosphoribosylformylglycinamidine synthase (EC 6.3.5.3), encoded by ADE6 [YGR061C].
- ATP + 2-(Formamido)-N1-(5-phospho-D-ribosyl)acetamidine -> ADP + 5-amino-1-(5-phospho-D-ribosyl)imidazole + 2 H+ + Phosphate in the cytosol. Phosphoribosylaminoimidazole synthase (EC 6.3.3.1), encoded by ADE57 [YGL234W].
- 5-amino-1-(5-phospho-D-ribosyl)imidazole + CO2 <-> 5-amino-1-(5-phospho-D-ribosyl)imidazole-4-carboxylate + H+ in the cytosol. Phosphoribosylaminoimidazole carboxylase (EC 4.1.1.21), encoded by ADE2 [YOR128C].
- 5-amino-1-(5-phospho-D-ribosyl)imidazole-4-carboxylate + L-Aspartate + ATP <-> (S)-2-[5-Amino-1-(5-phospho-D-ribosyl)imidazole-4-carboxamido]succinate + ADP + H+ + Phosphate in the cytosol. Phosphoribosylaminoimidazolesuccinocarboxamide synthase (EC 6.3.2.6), encoded by ADE1 [YAR015W].
- 5-Phospho-alpha-D-ribose 1-diphosphate + Uracil -> Diphosphate + UMP in the cytosol. Uracil phosphoribosyltransferase (EC 2.4.2.9), encoded by FUR1 [YHR128W].
- H2O + IMP + NAD+ -> H+ + NADH + Xanthosine 5'-phosphate in the cytosol. IMP dehydrogenase (EC 1.1.1.205), encoded by IMD2 [YHR216W] or IMD3 [YLR432W] or YAR075W or IMD4 [YML056C] or YAR073W.
- ATP + L-Glutamine + H2O + Xanthosine 5'-phosphate -> AMP + GMP + L-Glutamate + 2 H+ + Diphosphate in the cytosol. GMP synthase (EC 6.3.5.2), encoded by GUA1 [YMR217W].
- ATP + GMP <-> ADP + GDP in the cytosol. Guanylate kinase (GMP:ATP) (EC 2.7.4.8), encoded by GUK1 [YDR454C].
- DATP + GMP <-> DADP + GDP in the cytosol. Guanylate kinase  GMPdATP (EC 2.7.4.8), encoded by GUK1 [YDR454C].
- Carbamoyl phosphate + L-Aspartate -> N-Carbamoyl-L-aspartate + H+ + Phosphate in the cytosol. Aspartate carbamoyltransferase (EC 2.1.3.2), encoded by URA2 [YJL130C].
- (S)-Dihydroorotate + H2O <-> N-Carbamoyl-L-aspartate + H+ in the cytosol. Dihydroorotase (EC 3.5.2.3), encoded by URA4 [YLR420W] or URA2 [YJL130C].
- ADP + ATP + H+ -> P1,P4-Bis(5'-adenosyl) tetraphosphate + Phosphate in the cytosol. ATP adenylyltransferase (EC 2.7.7.53), encoded by APA2 [YDR530C].
- P1,P4-Bis(5'-adenosyl) tetraphosphate + H2O <-> 2 ADP + 2 H+ in the cytosol. Ap4A hydrolase (EC 3.6.1.41), encoded by HNT2 [YDR305C].
- ADP + GTP + H+ -> P1 5 adenosyl P4 5 guanosyl tetraphosphate + Phosphate in the cytosol. ATP adenylyltransferase, encoded by APA1 [YCL050C].
- GDP + GTP + H+ -> P1,P4-Bis(5'-guanosyl) tetraphosphate + Phosphate in the cytosol. ATP adenylyltransferase (EC 2.7.7.53), encoded by APA1 [YCL050C].
- Cytosine + H2O + H+ -> Ammonium + Uracil in the cytosol. Cytosine deaminase (EC 3.5.4.1), encoded by FCY1 [YPR062W].
- Deoxyuridine + Phosphate <-> 2-Deoxy-D-ribose 1-phosphate + Uracil in the cytosol. Deoxyuridine phosphorylase (EC 2.4.2.1, 2.4.2.2, 2.4.2.3), encoded by PNP1 [YLR209C].
- Phosphate + Thymidine <-> 2-Deoxy-D-ribose 1-phosphate + Thymine in the cytosol. Thymidine phosphorylase (EC 2.4.2.2, 2.4.2.4), encoded by PNP1 [YLR209C].
- Alpha-D-Ribose 5-phosphate + Uracil <-> H2O + Pseudouridine 5 phosphate in the cytosol. YUMP synthetase, encoded by DEG1 [YFL001W] or PUS1 [YPL212C] or PUS2 [YGL063W] or PUS4 [YNL292W].
- DGMP + ATP <-> ADP + DGDP in the cytosol. Deoxyguanylate kinase (dGMP:ATP) (EC 2.7.4.12, 2.7.4.13, 2.7.4.8), encoded by GUK1 [YDR454C].
- ATP + Ammonium + UTP -> ADP + CTP + 2 H+ + Phosphate in the cytosol. CTP synthase  NH3 (EC 6.3.4.2), encoded by URA7 [YBL039C] or URA8 [YJR103W].
- ATP + L-Glutamine + H2O + UTP -> ADP + CTP + L-Glutamate + 2 H+ + Phosphate in the cytosol. CTP synthase (glutamine) (EC 6.3.4.2), encoded by URA7 [YBL039C] or URA8 [YJR103W].
- (S)-Dihydroorotate [cytosol] + Ubiquinone 6 [mitochondrion] -> Orotate [cytosol] + Ubiquinol 6 [mitochondrion]. Dihydoorotic acid  ubiquinone 6   irreversible (EC 1.3.3.1), encoded by URA1 [YKL216W].
- Cytidine + H2O + H+ -> Ammonium + Uridine in the cytosol. Cytidine deaminase (EC 3.5.4.5), encoded by CDD1 [YLR245C].
- ATP + Uridine -> ADP + H+ + UMP in the cytosol. Uridine kinase  ATPUridine (EC 2.7.1.213, 2.7.1.48), encoded by URK1 [YNR012W].
- GTP + Uridine -> GDP + H+ + UMP in the cytosol. Uridine kinase (GTP:Uridine) (EC 2.7.1.48), encoded by URK1 [YNR012W].
- (S)-Dihydroorotate + O2 -> Hydrogen peroxide + Orotate in the cytosol. Dihydoorotic acid dehydrogenase  irreversible (EC 1.3.99.11), encoded by URA1 [YKL216W].
- DCMP + H2O + H+ <-> DUMP + Ammonium in the cytosol. DCMP deaminase (EC 3.5.4.12), encoded by DCD1 [YHR144C].
- DUMP + 5,10-Methylenetetrahydrofolate -> 7,8-Dihydrofolate + DTMP in the cytosol. Thymidylate synthase (EC 2.1.1.45), encoded by CDC21 [YOR074C].
- ATP + Deoxyuridine -> ADP + DUMP + H+ in the cytosol. Deoxyuridine kinase (ATP:Deoxyuridine) (EC 2.7.1.145, 2.7.1.21), no gene assigned.
- DUTP + H2O -> DUMP + H+ + Diphosphate in the cytosol. DUTP diphosphatase (EC 3.6.1.-, 3.6.1.23, 3.6.1.9), encoded by DUT1 [YBR252W].
- H+ + Orotidine 5'-phosphate -> CO2 + UMP in the cytosol. Orotidine-5'-phosphate decarboxylase (EC 4.1.1.23), encoded by URA3 [YEL021W].
- 3 5 Cyclic dAMP + H2O -> DAMP + H+ in the cytosol. 3  5  cyclic nucleotide phosphodiesterase (EC 3.1.4.17), encoded by PDE2 [YOR360C].
- 3 5 Cyclic IMP + H2O -> H+ + IMP in the cytosol. 3  5  cyclic nucleotide phosphodiesterase, encoded by PDE2 [YOR360C].
- 3',5'-Cyclic GMP + H2O -> GMP + H+ in the cytosol. 3',5'-cyclic-nucleotide phosphodiesterase (EC 3.1.4.17, 3.1.4.35), encoded by PDE2 [YOR360C].
- 3 5 Cyclic CMP + H2O -> CMP + H+ in the cytosol. 3  5  cyclic nucleotide phosphodiesterase, encoded by PDE2 [YOR360C].
- ATP + Thymidine -> ADP + DTMP + H+ in the cytosol. Thymidine kinase (ATP:thymidine) (EC 2.7.1.145, 2.7.1.21), no gene assigned.
- H+ + NADPH + Oxidized thioredoxin -> NADP+ + Reduced thioredoxin in the cytosol. Thioredoxin reductase (NADPH) (EC 1.6.4.5, 1.8.1.9), encoded by (TRR1 [YDR353W] and TRR1 [YDR353W]) or TRX1 [YLR043C] or (TRR1 [YDR353W] and TRX2 [YGR209C]).
- H+ + NADPH + Oxidized thioredoxin -> NADP+ + Reduced thioredoxin in the mitochondrion. Thioredoxin reductase  NADPH (EC 1.6.4.5, 1.8.1.9), encoded by TRR2 [YHR106W] and TRX3 [YCR083W].

Genes: ADE16, ADE17, ADE2, CYR1, ADE13, ADE12, AMD1, HNT2, URA2, APA2, APA1, FCY1, GUK1, URA7, URA8, URA1, CDD1, URA4, DCD1, PNP1, DUT1, ADE4, ADE8, GUA1, IMD2, IMD3, YAR075W, IMD4, YAR073W, URA3, URA5, URA10, PDE2, PDE1, ADE57, ADE1, ADE6, URK1, CDC21, TRR1, TRX1, TRX2, TRR2, TRX3, DEG1, PUS1, PUS2, PUS4, FUR1